# Base excision repair - Streptococcus thermophilus S9
KEGG pathway sths03410
Organism: Streptococcus thermophilus S9 (Prokaryotes > Bacteria > Bacilli > Streptococcus)
Derived from the reference map by orthology, which does not show that the pathway is active here.
Class: Genetic Information Processing > Replication and repair

Base excision repair (BER) is the predominant DNA damage repair pathway for the processing of small base lesions, derived from oxidation and alkylation damages. BER is normally defined as DNA repair initiated by lesion-specific DNA glycosylases and completed by either of the two sub-pathways: short-patch BER where only one nucleotide is replaced and long-patch BER where 2-13 nucleotides are replaced. Each sub-pathway of BER relies on the formation of protein complexes that assemble at the site of the DNA lesion and facilitate repair in a coordinated fashion. This process of complex formation appears to provide an increase in specificity and efficiency to the BER pathway, thereby facilitating the maintenance of genome integrity by preventing the accumulation of highly toxic repair intermediates.

## Genes
* AVT04_08740: endonuclease III [K10773; EC 3.2.2.-, 4.2.99.18]
* AVT04_09410: uracil-DNA glycosylase [K03648; EC 3.2.2.27]
* AVT04_06290: A/G-specific adenine glycosylase [K03575; EC 3.2.2.31]
* AVT04_01810: 5-hydroxymethyluracil DNA glycosylase [K10563; EC 3.2.2.23, 4.2.99.18]
* AVT04_07265: exodeoxyribonuclease [K01142; EC 3.1.11.2]
* AVT04_06270: DNA polymerase I [K02335; EC 2.7.7.7]
* AVT04_08720: single-stranded-DNA-specific exonuclease RecJ [K07462; EC 3.1.-.-]
* ligA (AVT04_07245): DNA ligase (NAD(+)) LigA [K01972; EC 6.5.1.2]
